One subsystem of Generated by homology with MetaCyc database (JunGeng/Microbiota-D3), a genome-scale metabolic model of Eshraghiella crossota DSM 2876: 4 reactions and 6 genes.

reaction | equation | compartment | EC | gene rule | PMID
carbamoyl phosphate synthase;carbamoyl-phosphate synthetase;carbamoyl phosphate synthetase;glutamine-dependent carbamoyl-phosphate synthase;carbamoyl-phosphate synthase (glutamine-hydrolysing) | 2 ATP + L-glutamine + hydrogencarbonate + H2O => 2 ADP + carbamoyl phosphate + L-glutamate + 2 H+ + phosphate | system | 6.3.5.5 | carB [WP_005602271.1] or NQ527_RS09290 [WP_005602273.1] or pyrB [WP_040332041.1] | -
L-ornithine carbamoyltransferase;ornithine carbamoyltransferase, catabolic | carbamoyl phosphate + L-ornithine <=> L-citrulline + H+ + phosphate | system | 2.1.3.3 | argF [WP_040332177.1] | -
arginosuccinate synthetase;argininosuccinate synthase | ATP + L-aspartate + L-citrulline => AMP + L-arginino-succinate + diphosphate + H+ | system | 6.3.4.5 | WP_148356962.1 | -
argininosuccinate lyase;argininosuccinase | L-arginino-succinate <=> L-arginine + fumarate | system | 4.3.2.1 | argH [WP_005603317.1] | -

Genes: WP_148356962.1, argH, carB, NQ527_RS09290, pyrB, argF

Subsystem: L-arginine biosynthesis IV (archaebacteria)